One subsystem of Path2Models BMID000000142320, a genome-scale metabolic model of Bdellovibrio bacteriovorus str. Tiberius: 27 reactions and 15 genes.
The model assigns no subsystems; reactions are grouped by the KEGG pathway of their KEGG reaction, so a group may be only a fragment of its pathway. Arrows are two-way because the pipeline did not curate directions.

reaction | equation | compartment | EC | gene rule | PMID
L-Glutamate:ammonia ligase (ADP-forming) | H(+) + L-glutamine zwitterion + ADP + phosphate <=> NH4(+) + ATP + L-glutamate | intracellular | 6.3.1.2 | Bdt_0263 | -
L-glutamate:NAD+ oxidoreductase (deaminating) | H2O + NAD(+) + L-glutamate <=> H(+) + NADH(2-) + NH4(+) + 2-oxoglutarate | intracellular | 1.4.1.2, 1.4.1.3, 1.4.1.4 | Bdt_0683 or Bdt_0594 | -
L-Glutamate:NADP+ oxidoreductase (deaminating) | H2O + NADP(+) + L-glutamate <=> H(+) + NH4(+) + 2-oxoglutarate + NADPH | intracellular | 1.4.1.13, 1.4.1.2, 1.4.1.3, 1.4.1.4 | Bdt_0683 or Bdt_0594 | -
L-erythro-4-hydroxyglutamate:2-oxoglutarate aminotransferase | 2-oxoglutarate + 4-hydroxy-L-glutamate(1-) <=> L-glutamate + D-4-hydroxy-2-oxoglutarate | intracellular | 2.6.1.1, 2.6.1.23 | Bdt_0594 | -
D-Aspartate:2-oxoglutarate aminotransferase | 4-hydroxy-L-glutamate(1-) + oxaloacetate <=> D-4-hydroxy-2-oxoglutarate + D-aspartate(1-) | intracellular | 2.6.1.21 | Bdt_0594 | -
(S)-1-pyrroline-5-carboxylate:NAD+ oxidoreductase | 2 H2O + (S)-1-pyrroline-5-carboxylate + NAD(+) <=> H(+) + NADH(2-) + L-glutamate | intracellular | 1.5.1.-, 1.5.1.12 | Bdt_1235 | -
(S)-1-pyrroline-5-carboxylate:NADP+ oxidoreductase | 2 H2O + (S)-1-pyrroline-5-carboxylate + NADP(+) <=> H(+) + NADPH + L-glutamate | intracellular | 1.5.1.12 | Bdt_1235 | -
L-Glutamate 5-semialdehyde:NAD+ oxidoreductase | H2O + L-glutamic 5-semialdehyde zwitterion + NAD(+) <=> 2 H(+) + NADH(2-) + L-glutamate | intracellular | 1.5.1.12 | Bdt_1235 | -
L-Glutamine amidohydrolase | H2O + L-glutamine zwitterion <=> NH4(+) + L-glutamate | intracellular | 1.4.1.13, 1.4.7.1, 3.5.1.2, 3.5.1.38, 4.3.3.6, 6.3.5.4, 6.3.5.5 | Bdt_0263 | -
N-Acetylputrescine:oxygen oxidoreductase(deaminating)(flavin-containing) | H(+) + NH4(+) + 4-acetamidobutanal + hydrogen peroxide <=> H(+) + N-acetylputrescinium + H2O + dioxygen | intracellular | 1.4.3.4 | Bdt_2476 | -
L-Proline:NAD+ 5-oxidoreductase | H(+) + H(+) + NADH(2-) + (S)-1-pyrroline-5-carboxylate <=> L-proline + NAD(+) | intracellular | 1.5.1.2, 1.5.99.8 | Bdt_0455 or Bdt_1235 | -
trans-4-Hydroxy-L-proline:NAD+ 5-oxidoreductase | H(+) + H(+) + NADH(2-) + 1-pyrroline-3-hydroxy-5-carboxylate <=> NAD(+) + trans-4-hydroxy-L-proline zwitterion | intracellular | 1.5.1.12, 1.5.1.2 | Bdt_0455 | -
trans-4-Hydroxy-L-proline:NADP+ 5-oxidoreductase | H(+) + H(+) + NADPH + 1-pyrroline-3-hydroxy-5-carboxylate <=> NADP(+) + trans-4-hydroxy-L-proline zwitterion | intracellular | 1.5.1.12, 1.5.1.2 | Bdt_0455 | -
trans-4-Hydroxy-L-proline:(acceptor) oxidoreductase | H(+) + FADH2 + 1-pyrroline-3-hydroxy-5-carboxylate <=> trans-4-hydroxy-L-proline zwitterion + FAD | intracellular | 1.5.-.-, 1.5.1.12, 1.5.99.8 | Bdt_0455 | -
L-Proline:NADP+ 5-oxidoreductase | 2 H(+) + (S)-1-pyrroline-5-carboxylate + NADPH <=> L-proline + NADP(+) | intracellular | 1.5.1.2 | Bdt_0455 or Bdt_1235 | -
L-1-Pyrroline-3-hydroxy-5-carboxylate:NADP+ oxidoreductase | 2 H2O + NADP(+) + 1-pyrroline-3-hydroxy-5-carboxylate <=> H(+) + 4-hydroxy-L-glutamate(1-) + NADPH | intracellular | 1.5.1.12 | Bdt_1235 | -
L-1-Pyrroline-3-hydroxy-5-carboxylate:NAD+ oxidoreductase | 2 H2O + NAD(+) + 1-pyrroline-3-hydroxy-5-carboxylate <=> H(+) + NADH(2-) + 4-hydroxy-L-glutamate(1-) | intracellular | 1.5.1.-, 1.5.1.12 | Bdt_1235 | -
L-erythro-4-Hydroxyglutamate:NAD+ oxidoreductase | H2O + L-4-hydroxyglutamate semialdehyde + NAD(+) <=> 2 H(+) + NADH(2-) + 4-hydroxy-L-glutamate(1-) | intracellular | 1.5.1.12, 1.5.99.8 | Bdt_1235 | -
N-succinyl-L-glutamate 5-semialdehyde:NAD+ oxidoreductase | 2 H(+) + NADH(2-) + N-(3-carboxylatopropanoyl)-L-glutamate(3-) <=> N-succinyl-L-glutamic 5-semialdehyde(2-) + H2O + NAD(+) | intracellular | 1.2.1.71 | Bdt_0121 | -
L-proline:(acceptor) oxidoreductase | H(+) + AH2 + (S)-1-pyrroline-5-carboxylate <=> L-proline + an oxidized electron acceptor | intracellular | 1.5.99.8 | Bdt_1235 or Bdt_0455 | -
R00135 | H2O + a peptide <=> L-proline + a peptide | intracellular | 3.4.11.5 | Bdt_3388 | -
N-Methylimidazolidine-2,4-dione amidohydrolase (ATP-hydrolysing) | 2 H(+) + N-carbamoylsarcosinate + ADP + phosphate <=> N-methylhydantoin + 2 H2O + ATP | intracellular | 3.5.2.14 | Bdt_0999 or Bdt_1000 | -
succinyl-CoA:L-arginine N2-succinyltransferase | H(+) + CoA + N(2)-(3-carboxylatopropionyl)-L-arginine(1-) <=> L-argininium(1+) + succinyl-CoA(5-) | intracellular | 2.3.1.109 | Bdt_0120 | -
L-arginine carboxy-lyase (agmatine-forming) | H(+) + L-argininium(1+) <=> CO(2) + agmatinium(2+) | intracellular | 4.1.1.19 | Bdt_0356 | -
Agmatine amidinohydrolase | H2O + agmatinium(2+) <=> urea + putrescine | intracellular | 3.5.3.11 | Bdt_0349 or Bdt_3350 | -
S-adenosylmethioninamine:putrescine 3-aminopropyltransferase | H(+) + spermidine(3+) + 5'-S-methyl-5'-thioadenosine <=> putrescine + S-adenosylmethioninaminium | intracellular | 2.5.1.16 | Bdt_3516 | -
S-adenosylmethioninamine:spermidine 3-aminopropyltransferase | H(+) + 5'-S-methyl-5'-thioadenosine + spermine(4+) <=> spermidine(3+) + S-adenosylmethioninaminium | intracellular | 2.5.1.16, 2.5.1.22 | Bdt_3516 | -

Genes: Bdt_0683, Bdt_0594, Bdt_0263, Bdt_1235, Bdt_3516, Bdt_0455, Bdt_3388, Bdt_0999, Bdt_1000, Bdt_0356, Bdt_0349, Bdt_3350, Bdt_0120, Bdt_0121, Bdt_2476

Subsystem: Arginine and proline metabolism